One subsystem of EMBL GEMs Prevotella loescheii DSM 19665 JCM 12249 ATCC 15930, a genome-scale metabolic model of Prevotella loescheii DSM 19665 JCM 12249 ATCC 15930: 3 reactions and 1 gene.
The model file names no subsystems; reactions are grouped by the subsystem or pathway that their identifiers have in BiGG, VMH, KEGG or MetaCyc, so a group may be only a fragment of its pathway.

reaction | equation | compartment | EC | gene rule | PMID
Acetyl CoA C acyltransferase  decanoyl CoA | Acetyl-CoA + Decanoyl CoA ⇌ 3-Oxododecanoyl-CoA + CoA | cytosol | 2.3.1.16 | - | -
Acyl CoA dehydrogenase  2 methylbutnoyl CoA | O2 + 2 2-Methylbutanoyl-CoA → 2 H2O + 2 Trans-2-Methylbut-2-enoyl-CoA | cytosol | 1.3.99.2 | - | -
Acyl CoA dehydrogenase  decanoyl CoA | NAD+ + Decanoyl CoA ⇌ Trans-Dec-2-enoyl-CoA + H+ + NADH | cytosol | 1.1.1, 1.3.99.3 | F453_RS0111045 [WP_018968070_1] | -

Subsystem: Lipids